One subsystem of Path2Models BMID000000142490, a genome-scale metabolic model of Escherichia coli O7:K1 str. CE10: 33 reactions and 21 genes.
The model assigns no subsystems; reactions are grouped by the KEGG pathway of their KEGG reaction, so a group may be only a fragment of its pathway. Arrows are two-way because the pipeline did not curate directions.

- H2O + D-glyceraldehyde 3-phosphate + L-tryptophan zwitterion <=> L-serine + (1S,2R)-1-C-(indol-3-yl)glycerol 3-phosphate(2-) in the intracellular. L-serine hydro-lyase [adding 1-C-(indol-3-yl)glycerol 3-phosphate; L-tryptophan and glyceraldehyde-3-phosphate-forming] (EC 4.2.1.20), encoded by CE10_1499 or CE10_1500. KEGG R02722.
- indole + D-glyceraldehyde 3-phosphate <=> (1S,2R)-1-C-(indol-3-yl)glycerol 3-phosphate(2-) in the intracellular. (1S,2R)-1-C-(indol-3-yl)glycerol 3-phosphate D-glyceraldehyde-3-phosphate-lyase (EC 4.1.2.8, 4.2.1.20), encoded by CE10_1499. KEGG R02340.
- H(+) + 1-(2-carboxylatophenylamino)-1-deoxy-D-ribulose 5-phosphate(3-) <=> CO(2) + H2O + (1S,2R)-1-C-(indol-3-yl)glycerol 3-phosphate(2-) in the intracellular. 1-(2-Carboxyphenylamino)-1-deoxy-D-ribulose-5-phosphate carboxy-lyase(cyclizing) (EC 4.1.1.48), encoded by CE10_1501. KEGG R03508.
- H(+) + prephenate <=> CO(2) + H2O + keto-phenylpyruvate in the intracellular. prephenate hydro-lyase (decarboxylating; phenylpyruvate-forming) (EC 1.3.1.12, 4.2.1.51, 4.2.1.91), encoded by CE10_3033. KEGG R01373.
- H(+) + L-arogenate(1-) <=> CO(2) + H2O + L-phenylalanine in the intracellular. L-arogenate hydro-lyase (decarboxylating; L-phenylalanine-forming) (EC 4.2.1.51, 4.2.1.91), encoded by CE10_3033. KEGG R00691.
- prephenate + NAD(+) <=> NADH(2-) + CO(2) + 3-(4-hydroxyphenyl)pyruvate in the intracellular. Prephenate:NAD+ oxidoreductase(decarboxylating) (EC 1.3.1.12, 1.3.1.43, 1.3.1.52), encoded by CE10_3034. KEGG R01728.
- 2-oxoglutarate + L-tyrosine zwitterion <=> 3-(4-hydroxyphenyl)pyruvate + L-glutamate in the intracellular. L-tyrosine:2-oxoglutarate aminotransferase (EC 2.6.1.1, 2.6.1.5, 2.6.1.57, 2.6.1.9), encoded by CE10_2337 or CE10_4767. KEGG R00734.
- CO(2) + 3-(4-hydroxyphenyl)pyruvate + NADPH <=> NADP(+) + prephenate in the intracellular. Prephenate:NADP+ oxidoreductase(decarboxylating) (EC 1.3.1.13, 1.3.1.43), encoded by CE10_3034. KEGG R01730.
- H(+) + NADPH + 3-Dehydroshikimate <=> NADP(+) + shikimate in the intracellular. Shikimate:NADP+ 3-oxidoreductase (EC 1.1.1.25, 1.1.1.282), encoded by CE10_1966 or CE10_3817 or CE10_4703. KEGG R02413.
- H(+) + (-)-3-dehydroquinate + NADPH <=> (-)-quinate + NADP(+) in the intracellular. L-quinate:NADP+ 3-oxidoreductase (EC 1.1.1.282), encoded by CE10_1966. KEGG R06846.
- H(+) + NADH(2-) + (-)-3-dehydroquinate <=> (-)-quinate + NAD(+) in the intracellular. L-quinate:NAD+ 3-oxidoreductase (EC 1.1.1.24, 1.1.1.282), encoded by CE10_1966. KEGG R01872.
- H(+) + NADH(2-) + 3-Dehydroshikimate <=> shikimate + NAD(+) in the intracellular. shikimate:NAD+ 3-oxidoreductase (EC 1.1.1.-, 1.1.1.25, 1.1.1.282), encoded by CE10_1966 or CE10_3817 or CE10_4703. KEGG R06847.
- H2O + NAD(+) + L-phenylalanine <=> H(+) + NADH(2-) + NH4(+) + keto-phenylpyruvate in the intracellular. L-phenylalanine:NAD+ oxidoreductase (deaminating) (EC 1.4.1.20, 1.4.1.9), encoded by CE10_2337 or CE10_4767. KEGG R00688.
- H(+) + anthranilate + H2O + pyruvate <=> NH4(+) + chorismate(2-) in the intracellular. chorismate pyruvate-lyase (amino-accepting; anthranilate-forming) (EC 4.1.3.27), encoded by CE10_1502 or CE10_1503. KEGG R00985.
- chorismate(2-) + phosphate <=> 5-O-(1-carboxylatovinyl)-3-phosphonatoshikimate in the intracellular. 5-O-(1-Carboxyvinyl)-3-phosphoshikimate phosphate-lyase (chorismate-forming) (EC 4.2.3.5), encoded by CE10_2714. KEGG R01714.
- 3-phosphoshikimate + phosphoenolpyruvate <=> 5-O-(1-carboxylatovinyl)-3-phosphonatoshikimate + phosphate in the intracellular. Phosphoenolpyruvate:3-phosphoshikimate 5-O-(1-carboxyvinyl)-transferase (EC 2.5.1.19), encoded by CE10_0935. KEGG R03460.
- H(+) + anthranilate + pyruvate + L-glutamate <=> chorismate(2-) + L-glutamine zwitterion in the intracellular. Chorismate pyruvate-lyase (amino-accepting) (EC 4.1.3.27), encoded by CE10_1502 or CE10_1503. KEGG R00986.
- chorismate(2-) <=> prephenate in the intracellular. Chorismate pyruvatemutase (EC 5.4.99.5), encoded by CE10_3033 or CE10_3034. KEGG R01715.
- oxaloacetate + L-arogenate(1-) <=> L-aspartate(1-) + prephenate in the intracellular. L-arogenate:2-oxoglutarate aminotransferase (EC 2.6.1.57, 2.6.1.78), encoded by CE10_4767. KEGG R01731.
- 2-oxoglutarate + L-arogenate(1-) <=> prephenate + L-glutamate in the intracellular. L-arogenate:2-oxoglutarate aminotransferase (EC 2.6.1.79), encoded by CE10_4767. KEGG R07276.
- 2-oxoglutarate + L-phenylalanine <=> keto-phenylpyruvate + L-glutamate in the intracellular. L-Phenylalanine:2-oxoglutarate aminotransferase (EC 2.6.1.1, 2.6.1.24, 2.6.1.42, 2.6.1.5, 2.6.1.57, 2.6.1.58, 2.6.1.60, 2.6.1.7, 2.6.1.9), encoded by CE10_4767 or CE10_2337. KEGG R00694.
- H2O + dioxygen + L-phenylalanine <=> NH4(+) + keto-phenylpyruvate + hydrogen peroxide in the intracellular. L-Phenylalanine:oxygen oxidoreductase (deaminating) (EC 1.4.3.2), encoded by CE10_2337 or CE10_4767. KEGG R00689.
- H(+) + H2O + dioxygen + L-tyrosine zwitterion <=> H(+) + NH4(+) + 3-(4-hydroxyphenyl)pyruvate + hydrogen peroxide in the intracellular. L-Tyrosine:oxygen oxidoreductase (deaminating) (EC 1.4.3.2), encoded by CE10_2337 or CE10_4767. KEGG R00729.
- pyruvate + L-tyrosine zwitterion <=> 3-(4-hydroxyphenyl)pyruvate + L-alanine zwitterion in the intracellular. L-tyrosine:pyruvate aminotransferase (EC 2.6.1.58), encoded by CE10_2337 or CE10_4767. KEGG R09254.
- pyruvate + L-phenylalanine <=> keto-phenylpyruvate + L-alanine zwitterion in the intracellular. L-phenylalanine:pyruvate aminotransferase (EC 2.6.1.58), encoded by CE10_2337 or CE10_4767. KEGG R00692.
- H(+) + 3-phosphoshikimate + ADP <=> ATP + shikimate in the intracellular. ATP:shikimate 3-phosphotransferase (EC 2.7.1.71), encoded by CE10_0351 or CE10_3907. KEGG R02412.
- 3-Dehydroshikimate + pyrroloquinoline quinol(3-) <=> pyrroloquinoline quinone + shikimate in the intracellular. Shikimate:pyrroloquinoline-quinone 3-oxidoreductase (EC 1.1.5.8, 1.1.99.25), encoded by CE10_1966 or CE10_3817 or CE10_4703. KEGG R02415.
- H2O + L-tryptophan zwitterion <=> indole + L-serine in the intracellular. L-serine hydro-lyase (adding indole; L-tryptophan-forming) (EC 4.2.1.122, 4.2.1.20), encoded by CE10_1500 or CE10_1499. KEGG R00674.
- H2O + D-erythrose 4-phosphate(2-) + phosphoenolpyruvate <=> 7-phospho-2-dehydro-3-deoxy-D-arabino-heptonate + phosphate in the intracellular. Phosphoenolpyruvate:D-erythrose-4-phosphate C-(1-carboxyvinyl)transferase (phosphate hydrolysing, 2-carboxy-2-oxoethyl-forming) (EC 2.5.1.54, 4.1.2.15), encoded by CE10_0758 or CE10_1984 or CE10_3035. KEGG R01826.
- (-)-3-dehydroquinate + phosphate <=> 7-phospho-2-dehydro-3-deoxy-D-arabino-heptonate in the intracellular. 2-Dehydro-3-deoxy-D-arabino-heptonate 7-phosphate phosphate-lyase (cyclyzing) (EC 4.2.3.4, 4.6.1.3), encoded by CE10_3906. KEGG R03083.
- anthranilate + 5-phosphoribosyl diphosphate <=> diphosphate(3-) + N-(5-phosphonato-beta-D-ribosyl)anthranilate in the intracellular. N-(5-Phospho-D-ribosyl)anthranilate:pyrophosphate phosphoribosyl-transferase (EC 2.4.2.18), encoded by CE10_1502. KEGG R01073.
- N-(5-phosphonato-beta-D-ribosyl)anthranilate <=> 1-(2-carboxylatophenylamino)-1-deoxy-D-ribulose 5-phosphate(3-) in the intracellular. N-(5-Phospho-beta-D-ribosyl)anthranilate ketol-isomerase (EC 5.3.1.24), encoded by CE10_1501. KEGG R03509.
- H2O + 3-Dehydroshikimate <=> (-)-3-dehydroquinate in the intracellular. 3-Dehydroquinate hydro-lyase (EC 4.2.1.10), encoded by CE10_1967. KEGG R03084.

Subsystem: Phenylalanine, tyrosine and tryptophan biosynthesis